Cardiolipin Biosynthesis CL(22:5(4Z,7Z,10Z,13Z,16Z)/22:6(4Z,7Z,10Z,13Z,16Z,19Z)/18:2(9Z,12Z)/16:0) (SMP0287595)

Organism: Homo sapiens
Category: Metabolite Pathway / Metabolic

Reactions among these elements:
1. Dihydroxyacetone phosphate + NADH => Glycerol 3-phosphate + NAD; catalyst: Glycerol-3-phosphate dehydrogenase [NAD(+)], cytoplasmic (GPD1)
2. Osbondoyl-CoA + Glycerol 3-phosphate => Coenzyme A + LysoPA(22:5(4Z,7Z,10Z,13Z,16Z)/0:0); catalyst: Glycerol-3-phosphate acyltransferase (GPAM)
3. LysoPA(22:5(4Z,7Z,10Z,13Z,16Z)/0:0) + Docosahexaenoyl-CoA => PA(22:5(4Z,7Z,10Z,13Z,16Z)/22:6(4Z,7Z,10Z,13Z,16Z,19Z)) + Coenzyme A; catalyst: 1-Acyl-sn-glycerol-3-phosphate acyltransferase epsilon (AGPAT5)
4. Cytidine triphosphate + PA(22:5(4Z,7Z,10Z,13Z,16Z)/22:6(4Z,7Z,10Z,13Z,16Z,19Z)) => Pyrophosphate + CDP-DG(22:5(4Z,7Z,10Z,13Z,16Z)/22:6(4Z,7Z,10Z,13Z,16Z,19Z)); catalyst: Phosphatidate cytidylyltransferase 2 (CDS2)
5. CDP-DG(22:5(4Z,7Z,10Z,13Z,16Z)/22:6(4Z,7Z,10Z,13Z,16Z,19Z)) + Glycerol 3-phosphate => PGP(22:5(4Z,7Z,10Z,13Z,16Z)/22:6(4Z,7Z,10Z,13Z,16Z,19Z)) + Cytidine monophosphate; catalyst: CDP-diacylglycerol--glycerol-3-phosphate 3-phosphatidyltransferase, mitochondrial (PGS1)

Proteins:
Glycerol-3-phosphate dehydrogenase [NAD(+)], cytoplasmic (GPD1, P21695); 1-Acyl-sn-glycerol-3-phosphate acyltransferase epsilon (AGPAT5, Q9NUQ2); Phosphatidate cytidylyltransferase 2 (CDS2, O95674); CDP-diacylglycerol--glycerol-3-phosphate 3-phosphatidyltransferase, mitochondrial (PGS1, Q32NB8); Phosphatidylglycerophosphatase and protein-tyrosine phosphatase 1 (PTPMT1, Q8WUK0); Cardiolipin synthase (CRLS1, Q9UJA2); Glycerol-3-phosphate acyltransferase

Genes in the diagram:
GPAM

Metabolites:
CDP-DG(18:2(9Z,12Z)/16:0); CDP-DG(22:5(4Z,7Z,10Z,13Z,16Z)/22:6(4Z,7Z,10Z,13Z,16Z,19Z)); Coenzyme A; Cytidine monophosphate; Cytidine triphosphate; Dihydroxyacetone phosphate; Docosahexaenoyl-CoA; Glycerol 3-phosphate; Hydrogen Ion; LysoPA(22:5(4Z,7Z,10Z,13Z,16Z)/0:0); NAD; NADH; Osbondoyl-CoA; PA(22:5(4Z,7Z,10Z,13Z,16Z)/22:6(4Z,7Z,10Z,13Z,16Z,19Z)); PG(16:0/16:0); PGP(22:5(4Z,7Z,10Z,13Z,16Z)/22:6(4Z,7Z,10Z,13Z,16Z,19Z)); Phosphate; Pyrophosphate; Water

Description:
Cardiolipin (CL) is an important component of the inner mitochondrial membrane where it constitutes about 20% of the total lipid composition. It is essential for the optimal function of numerous enzymes that are involved in mitochondrial energy metabolism (Wikipedia). Cardiolipin biosynthesis occurs mainly in the mitochondria, but there also exists an alternative synthesis route for CDP-diacylglycerol that takes place in the endoplasmic reticulum. This second route may supplement this pathway. All membrane-localized enzymes are coloured dark green in the image. First, dihydroxyacetone phosphate (or glycerone phosphate) from glycolysis is used by the cytosolic enzyme glycerol-3-phosphate dehydrogenase [NAD(+)] to synthesize sn-glycerol 3-phosphate. Second, the mitochondrial outer membrane enzyme glycerol-3-phosphate acyltransferase esterifies an acyl-group to the sn-1 position of sn-glycerol 3-phosphate to form 1-acyl-sn-glycerol 3-phosphate (lysophosphatidic acid or LPA). Third, the enzyme 1-acyl-sn-glycerol-3-phosphate acyltransferase converts LPA into phosphatidic acid (PA or 1,2-diacyl-sn-glycerol 3-phosphate) by esterifying an acyl-group to the sn-2 position of the glycerol backbone. PA is then transferred to the inner mitochondrial membrane to continue cardiolipin synthesis. Fourth, magnesium-dependent phosphatidate cytidylyltransferase catalyzes the conversion of PA into CDP-diacylglycerol. Fifth, CDP-diacylglycerol--glycerol-3-phosphate 3-phosphatidyltransferase synthesizes phosphatidylglycerophosphate (PGP). Sixth, phosphatidylglycerophosphatase and protein-tyrosine phosphatase dephosphorylates PGP to form phosphatidylglycerol (PG). Last, cardiolipin synthase catalyzes the synthesis of cardiolipin by transferring a phosphatidyl group from a second CDP-diacylglycerol to PG. It requires a divalent metal cation cofactor.

References:
PMID 16678169, PMID 21173190, PMID 22409430, PMID 16460752, PMID 24549054, PMID 7772607, PMID 14702039, PMID 17974005